AGORA2 Escherichia coli 99 1775: Reactions with no subsystem
Organism: Escherichia coli 99 1775
39 reactions and 20 genes.

- ADP [cytosol] + 4 H+ [periplasm] + phosphate [cytosol] => ATP [cytosol] + H2O [cytosol] + 3 H+ [cytosol]. ATP synthase (four protons for one ATP), periplasmatic, no gene assigned.
- 2 H+ [cytosol] + 0.5 O2 [cytosol] + Ubiquinol-8 [cytosol] => H2O [cytosol] + 2 H+ [periplasm] + Ubiquinone-8 [cytosol]. cytochrome oxidase bd (ubiquinol-8: 2 protons), periplasmatic, no gene assigned.
- Formate [cytosol] + 3 H+ [cytosol] + Ubiquinone-8 [cytosol] => CO2 [cytosol] + 2 H+ [periplasm] + Ubiquinol-8 [cytosol]. formate dehydrogenase (quinone-8: 2 protons), periplasmatic, no gene assigned.
- Reduced FMN + Isethionic acid + O2 => FMN + glycolaldehyde + H2O + H+ + Sulfite in the cytosol. FMNH2-dependent monooxygenase (EC 1.14.14.5), encoded by BB93_RS18760 or WP_000055981.1. MetaNetX MNXR82815.
- Reduced FMN + methanesulfonate + O2 => formaldehyde + FMN + H2O + H+ + Sulfite in the cytosol. FMNH2-dependent monooxygenase (methanesulfonate) (EC 1.14.14.34, 1.14.14.5, 1.14.14.), encoded by WP_000055981.1 or BB93_RS18760. MetaNetX MNXR82816.
- ethanesulfonate + Reduced FMN + O2 => Acetaldehyde + FMN + H2O + H+ + Sulfite in the cytosol. FMNH2-dependent monooxygenase (ethanesulfonate), encoded by BB93_RS18760 or WP_000055981.1. MetaNetX MNXR82817.
- butanesulfonate + Reduced FMN + O2 => Butanal + FMN + H2O + H+ + Sulfite in the cytosol. FMNH2-dependent monooxygenase (butanesulfonate) (EC 1.14.14.5), encoded by WP_000055981.1 or BB93_RS18760. MetaNetX MNXR82818.
- Reduced FMN + hexanesulfonate + O2 => FMN + H2O + H+ + hexanal + Sulfite in the cytosol. FMN-dependent monooxygenase (hexanesulfonate), encoded by BB93_RS18760 or WP_000055981.1. MetaNetX MNXR94327.
- Reduced FMN + O2 + sulfoacetate => FMN + glyoxylate + H2O + H+ + Sulfite in the cytosol. FMNH2-dependent monooxygenase (sulfoacetate), encoded by WP_000055981.1 or BB93_RS18760. MetaNetX MNXR82820.
- 2 Fe2+ + H+ + NAD+ <=> 2 Fe3+ + NADH in the cytosol. Fe2 NAD oxidoreductase, encoded by BB93_RS19400. MetaNetX MNXR7459.
- 0.0030965 10-Formyltetrahydrofolate + 0.0030965 2-Demethylmenaquinone 8 + 0.0030965 5-Methyltetrahydrofolate + 0.0030965 acyl carrier protein + 0.025011 Peptidoglycan polymer (n subunits) + 0.0030965 Adenosylcobalamin + 0.42793 L-alanine + 0.0030965 S-Adenosyl-L-methionine + 0.2467 L-arginine + 0.20083 L-asparagine + 0.20083 L-aspartate + 40.1102 ATP + 0.0030965 calcium(2+) + 0.0030965 Chloride + 0.010648 cardiolipin (tetraoctadecanoyl, n-C18:0) + 0.010648 cardiolipin (14-methyl-hexadecanoyl, anteiso-C17) + 0.010648 cardiolipin (15-methyl-hexadecanoyl, iso-C17) + 0.0030965 CoA + 0.0030965 Co2+ + 0.025011 core oligosaccharide lipid A + 0.084104 CTP + 0.0030965 Cu2+ + 0.076147 L-cysteine + 0.015957 dATP + 0.016085 dCTP + 0.016085 dGTP + DNA replication + 0.02504 dTDP-L-rhamnose + 0.015957 dTTP + 0.0030965 FAD + 0.0030965 Fe2+ + 0.0030965 Fe3+ + 0.21909 L-glutamine + 0.21909 L-glutamate + 0.50987 Glycine + 0.0030965 Reduced glutathione + 0.13541 GTP + 35.5403 H2O + 0.079264 L-histidine + 0.2418 L-isoleucine + 0.0030965 potassium + 0.02504 KDO(2)-lipid IV(A) with laurate + 0.37539 L-leucine + 0.28544 L-lysine + 0.1278 L-methionine + 0.0030965 magnesium + 0.0030965 Mn2+ + 0.0030965 Menaquinone 8 + 0.0030965 NAD+ + 0.0030965 NADP+ + 0.010648 phosphatidylethanolamine (dioctadecanoyl, n-C18:0) + 0.010648 Phosphatidylethanolamine (14-methyl-hexadecanoyl, anteiso-C17) + 0.010648 Phosphatidylethanolamine (15-methyl-hexadecanoyl, iso-C17) + 0.010648 Phosphatidylglycerol (dioctadecanoyl, n-C18:0) + 0.010648 Phosphatidylglycerol (14-methyl-hexadecanoyl, anteiso-C17) + 0.010648 Phosphatidylglycerol (15-methyl-hexadecanoyl, iso-C17) + 0.15452 L-phenylalanine + 0.0030965 Protoheme + 0.18435 L-proline + Protein biosynthesis + 0.0030965 Putrescine + 0.0030965 Pyridoxal 5-phosphate + 0.0030965 Ubiquinone-8 + 0.0030965 Riboflavin + RNA transcription + 0.17946 L-serine + 0.0030965 Siroheme + 0.0030965 sulfate + 0.0030965 Spermidine + 0.0030965 5,6,7,8-Tetrahydrofolate + 0.0030965 Thiamine diphosphate + 0.21107 L-threonine + 0.047202 L-tryptophan + 0.12068 L-tyrosine + 0.025011 Undecaprenyl diphosphate + 0.090832 UTP + 0.35223 L-valine + 0.0030965 Zinc => 0.025011 Peptidoglycan polymer (n-1 subunits) + 40 ADP + 0.0030965 apoprotein + Produced biomass + 0.0030965 Cobinamide + 0.0030965 5,6-Dimethylbenzimidazole + 40 H+ + 39.9969 phosphate + 0.4846 Diphosphate in the cytosol. bio1, no gene assigned.
- H+ + NADH + Riboflavin => NAD+ + Reduced riboflavin in the cytosol. flavin reductase (NAD) (EC 1.5.1.36, 1.5.1.41), encoded by BB93_RS20810. MetaNetX MNXR82867.
- Reduced ferredoxin + NADP+ => Oxidized ferredoxin + H+ + NADPH in the cytosol. frdo (EC 1.18.1.2), encoded by WP_000796310.1 or WP_001287046.1 or BB93_RS03490.
- Reduced ferredoxin => Oxidized ferredoxin + Hydrogen in the cytosol. hydrogen:ferredoxin oxidoreductase (EC 1.12.7.2), no gene assigned.
- Hydrogen [cytosol] + 2 H+ [cytosol] + Ubiquinone-8 [cytosol] => 2 H+ [periplasm] + Ubiquinol-8 [cytosol]. hydrogenase (ubiquinone-8: 2 protons), periplasmatic, no gene assigned.
- Hydrogen [cytosol] + 2 H+ [cytosol] + Menaquinone 8 [cytosol] => 2 H+ [periplasm] + Menaquinol 8 [cytosol]. Hydrogenase (menaquinone8: 2 protons), periplasmatic, no gene assigned.
- 4 H+ [cytosol] + Menaquinol 8 [cytosol] + 0.5 O2 [cytosol] => H2O [cytosol] + 4 H+ [periplasm] + Menaquinone 8 [cytosol]. Cytochrome oxidase, proton pump (Menaquinol), periplasmatic, no gene assigned.
- H+ + Menaquinone 8 + NADH => Menaquinol 8 + NAD+ in the cytosol. NADH dehydrogenase (menaquinone-8 & 0 protons) (EC 1.6.5.3), encoded by BB93_RS17170 or WP_001301763.1. MetaNetX MNXR83428.
- 2 H+ [cytosol] + Menaquinol 8 [cytosol] + 0.5 O2 [cytosol] => H2O [cytosol] + 2 H+ [periplasm] + Menaquinone 8 [cytosol]. cytochrome oxidase bd (menaquinol-8: 2 protons), periplasmatic, no gene assigned.
- Dimethyl sulfoxide + Menaquinol 8 => Dimethyl sulfide + H2O + Menaquinone 8 in the cytosol. Dimethyl sulfoxide reductase (Menaquinol 8) (EC 1.8.5.3), encoded by (BB93_RS10330 or BB93_RS18945) and BB93_RS18955 and (BB93_RS18950 or BB93_RS10325). MetaNetX MNXR26703.
- Dimethyl sulfoxide [periplasm] + Menaquinol 8 [cytosol] => Dimethyl sulfide [periplasm] + H2O [periplasm] + Menaquinone 8 [cytosol]. Dimethyl sulfoxide reductase (Menaquinol), periplasmatic, no gene assigned.
- 2 H+ [periplasm] + 3 Menaquinol 8 [cytosol] + Nitrite [periplasm] => 2 H2O [periplasm] + 3 Menaquinone 8 [cytosol] + Ammonium [periplasm]. Ammonia-forming cytochrome c nitrite reductase, periplasmic (Menaquinol), periplasmatic, no gene assigned.
- 2 H+ [cytosol] + Menaquinol 8 [cytosol] + Nitrate [cytosol] => H2O [cytosol] + 2 H+ [periplasm] + Menaquinone 8 [cytosol] + Nitrite [cytosol]. Nitrate reductase (Menaquinol-8), periplasmatic, no gene assigned.
- 6 Ferricytochrome c + 2 H2O + Ammonium <=> 6 Ferrocytochrome C + 8 H+ + Nitrite in the cytosol. Cytochrome c nitrite reductase (EC 1.7.2.2), encoded by BB93_RS02720. MetaNetX MNXR93873.
- Menaquinol 8 [cytosol] + Nitrate [periplasm] => H2O [periplasm] + Menaquinone 8 [cytosol] + Nitrite [periplasm]. Respiratory nitrate reductase, periplasmic (Menaquinol), periplasmatic, no gene assigned.
- 2 H+ [periplasm] + Nitrite [periplasm] + 3 Ubiquinol-8 [cytosol] => 2 H2O [periplasm] + Ammonium [periplasm] + 3 Ubiquinone-8 [cytosol]. Ammonia-forming cytochrome c nitrite reductase, periplasmic (Ubiquinol), periplasmatic, no gene assigned.
- H+ + Menaquinol 8 + Trimethylamine N-oxide => H2O + Menaquinone 8 + trimethylamine in the cytosol. Trimethylamine N-oxide reductase (menaquinol 8) (EC 1.6.6.9), encoded by (BB93_RS10330 or BB93_RS18945) and BB93_RS18955 and (BB93_RS18950 or BB93_RS10325). MetaNetX MNXR26708.
- H+ [periplasm] + Menaquinol 8 [cytosol] + Trimethylamine N-oxide [periplasm] => H2O [periplasm] + Menaquinone 8 [cytosol] + trimethylamine [periplasm]. Trimethylamine N-oxide reductase menaquinol 8 (extracellular) irreversible, periplasmatic, no gene assigned.
- 2-Demethylmenaquinol 8 [cytosol] + H+ [periplasm] + Trimethylamine N-oxide [periplasm] <=> 2-Demethylmenaquinone 8 [cytosol] + H2O [periplasm] + trimethylamine [periplasm]. Trimethylamine N-oxide reductase demethylmenaquinol 8 (extracellular), periplasmatic, no gene assigned.
- 2-Demethylmenaquinone 8 + Hydrogen => 2-Demethylmenaquinol 8 in the cytosol. Hydrogenase (Demethylmenaquinone-8: 2 protons) (EC 1.12.99.6), encoded by (BB93_RS18385 or BB93_RS07950) and (BB93_RS07935 or BB93_RS18390). MetaNetX MNXR69268.
- 2-Demethylmenaquinol 8 + Dimethyl sulfoxide => 2-Demethylmenaquinone 8 + Dimethyl sulfide + H2O in the cytosol. Dimethyl sulfoxide reductase (Demethylmenaquinol 8) (EC 1.8.5.3), encoded by (BB93_RS10330 or BB93_RS18945) and BB93_RS18955 and (BB93_RS18950 or BB93_RS10325). MetaNetX MNXR26772.
- 2-Demethylmenaquinone 8 + H+ + NADH => 2-Demethylmenaquinol 8 + NAD+ in the cytosol. NADH dehydrogenase (demethylmenaquinone-8 & 0 protons) (EC 1.6.5.3), encoded by WP_001301763.1 or BB93_RS17170. MetaNetX MNXR26765.
- 2-Demethylmenaquinol 8 [cytosol] + Dimethyl sulfoxide [periplasm] => 2-Demethylmenaquinone 8 [cytosol] + Dimethyl sulfide [periplasm] + H2O [periplasm]. Dimethyl sulfoxide reductase (2-demethylmenaquinone), periplasmatic, no gene assigned.
- 2-Demethylmenaquinol 8 + H+ + Trimethylamine N-oxide => 2-Demethylmenaquinone 8 + H2O + trimethylamine in the cytosol. Trimethylamine N-oxide reductase (demethylmenaquinol 8) (EC 1.6.6.9), encoded by BB93_RS18955 and (BB93_RS10325 or BB93_RS18950) and (BB93_RS18945 or BB93_RS10330). MetaNetX MNXR26771.
- H+ + NADH + Ubiquinone-8 => NAD+ + Ubiquinol-8 in the cytosol. NADH dehydrogenase (ubiquinone-8 ) (EC 1.6.5.3), encoded by BB93_RS17170 or WP_001301763.1. MetaNetX MNXR83430.
- 4.5 H+ [cytosol] + NADH [cytosol] + Ubiquinone-8 [cytosol] => 3.5 H+ [periplasm] + NAD+ [cytosol] + Ubiquinol-8 [cytosol]. NADH dehydrogenase (ubiquinone-8 & 3.5 protons), periplasmatic, no gene assigned.
- 2 H+ [cytosol] + Nitrate [cytosol] + Ubiquinol-8 [cytosol] => H2O [cytosol] + 2 H+ [periplasm] + Nitrite [cytosol] + Ubiquinone-8 [cytosol]. Nitrate reductase (Ubiquinol-8), periplasmatic, no gene assigned.
- Nitrate [periplasm] + Ubiquinol-8 [cytosol] => H2O [periplasm] + Nitrite [periplasm] + Ubiquinone-8 [cytosol]. Respiratory nitrate reductase, periplasmic (Ubiquinol), periplasmatic, no gene assigned.
- Glycerol 3-phosphate + Chinone <=> Dihydroxyacetone phosphate + Hydroquinone in the cytosol. sn-glycerol 3-phosphate:quinone oxidoreductase, encoded by WP_000448121.1.